# Cardiolipin Biosynthesis CL(a-13:0/i-13:0/18:2(9Z,11Z)/19:0) (PW587830)

Organism: Bos taurus
Category: Metabolic
Propagated by homology from PW386312

## Summary
Cardiolipin (CL) is an important component of the inner mitochondrial membrane where it constitutes about 20% of the total lipid composition. It is essential for the optimal function of numerous enzymes that are involved in mitochondrial energy metabolism (Wikipedia). Cardiolipin biosynthesis occurs mainly in the mitochondria, but there also exists an alternative synthesis route for CDP-diacylglycerol that takes place in the endoplasmic reticulum. This second route may supplement this pathway. All membrane-localized enzymes are coloured dark green in the image. First, dihydroxyacetone phosphate (or glycerone phosphate) from glycolysis is used by the cytosolic enzyme glycerol-3-phosphate dehydrogenase [NAD(+)] to synthesize sn-glycerol 3-phosphate. Second, the mitochondrial outer membrane enzyme glycerol-3-phosphate acyltransferase esterifies an acyl-group to the sn-1 position of sn-glycerol 3-phosphate to form 1-acyl-sn-glycerol 3-phosphate (lysophosphatidic acid or LPA). Third, the enzyme 1-acyl-sn-glycerol-3-phosphate acyltransferase converts LPA into phosphatidic acid (PA or 1,2-diacyl-sn-glycerol 3-phosphate) by esterifying an acyl-group to the sn-2 position of the glycerol backbone. PA is then transferred to the inner mitochondrial membrane to continue cardiolipin synthesis. Fourth, magnesium-dependent phosphatidate cytidylyltransferase catalyzes the conversion of PA into CDP-diacylglycerol. Fifth, CDP-diacylglycerol--glycerol-3-phosphate 3-phosphatidyltransferase synthesizes phosphatidylglycerophosphate (PGP). Sixth, phosphatidylglycerophosphatase and protein-tyrosine phosphatase dephosphorylates PGP to form phosphatidylglycerol (PG). Last, cardiolipin synthase catalyzes the synthesis of cardiolipin by transferring a phosphatidyl group from a second CDP-diacylglycerol to PG. It requires a divalent metal cation cofactor.

## Reactions among these elements
1. Dihydroxyacetone phosphate + NADH => Glycerol 3-phosphate + NAD; catalyst: Glycerol-3-phosphate dehydrogenase [NAD(+)], cytoplasmic (GPD1)
2. Anteisotridecanoyl-CoA + Glycerol 3-phosphate => Coenzyme A + LysoPA(a-13:0/0:0); catalyst: Glycerol-3-phosphate acyltransferase
3. LysoPA(a-13:0/0:0) + Isotridecanoyl-CoA => PA(a-13:0/i-13:0) + Coenzyme A; catalyst: 1-Acyl-sn-glycerol-3-phosphate acyltransferase epsilon
4. Cytidine triphosphate + PA(a-13:0/i-13:0) => Pyrophosphate + CDP-DG(a-13:0/i-13:0); catalyst: Phosphatidate cytidylyltransferase 2
5. CDP-DG(a-13:0/i-13:0) + Glycerol 3-phosphate => PGP(a-13:0/i-13:0) + Cytidine monophosphate; catalyst: CDP-diacylglycerol--glycerol-3-phosphate 3-phosphatidyltransferase, mitochondrial

## Proteins
Glycerol-3-phosphate dehydrogenase [NAD(+)], cytoplasmic (GPD1, Q5EA88); Glycerol-3-phosphate dehydrogenase [NAD(+)], cytoplasmic (GPD1, Q2HJE6); Phosphatidate cytidylyltransferase 2 (CDS2, A0JNC1); CDP-diacylglycerol--glycerol-3-phosphate 3-phosphatidyltransferase, mitochondrial (PGS1, Q2KJ28); Glycerol-3-phosphate acyltransferase; 1-Acyl-sn-glycerol-3-phosphate acyltransferase epsilon; Phosphatidylglycerophosphatase and protein-tyrosine phosphatase 1; Cardiolipin synthase

## Genes in the diagram
GPAM, AGPAT4, PTPMT1, CRLS1

## Metabolites
Anteisotridecanoyl-CoA; CDP-DG(a-13:0/i-13:0); Coenzyme A; Cytidine monophosphate; Cytidine triphosphate; Dihydroxyacetone phosphate; Glycerol 3-phosphate; Hydrogen Ion; Isotridecanoyl-CoA; LysoPA(a-13:0/0:0); NAD; NADH; PA(a-13:0/i-13:0); PG(16:0/16:0); PGP(a-13:0/i-13:0); Phosphate; Pyrophosphate; Water